One subsystem of 1496.3072.PATRIC.KEGGprot.bhi (csbl/cdifficile_diet_interactions), a genome-scale metabolic model of an organism or community that the file does not name: 3 reactions and 6 genes.
The model file names no subsystems; reactions are grouped by the subsystem or pathway that their identifiers have in BiGG, VMH, KEGG or MetaCyc, so a group may be only a fragment of its pathway.
Identifiers like cth:Cthe_2697 are KEGG genes, often of other species, which seem to stand in for this genome's matching genes.

1. ALAR, EC 5.1.1.1
   L-Alanine <-> D-Alanine  (cytosol)
   Genes: cth:Cthe_2697 or cdf:CD630_34630

2. D-Alanine:poly(ribitol phosphate) ligase (AMP-forming), EC 6.1.1.13
   (Ribitol phosphate)n + ATP + D-Alanine <-> O-D-Alanyl-poly(ribitol phosphate) + PPi + AMP + H+  (cytosol)
   Genes: cdc:CD196_2697 or cdc:CD196_2695

3. ALAALAr, EC 6.3.2.4
   ATP + 2 D-Alanine -> ADP + Phosphate + H+ + Ala-Ala  (cytosol)
   Genes: mmn:midi_01206 or cdf:CD630_14080

Subsystem: D-Alanine metabolism